B_bin.31 (SizheQiu/OralMicroIX): Methionine Metabolism
Organism: an organism or community that the file does not name
12 reactions and 7 genes.
The model file names no subsystems; reactions are grouped by the subsystem or pathway that their identifiers have in BiGG, VMH, KEGG or MetaCyc, so a group may be only a fragment of its pathway.

1. O-succinylhomoserine lyase (L-cysteine) (SHSL1), EC 2.5.1.48
   L-Cysteine + O-Succinyl-L-homoserine → L-Cystathionine + H+ + Succinate  (cytosol)
   Genes: k141_170589_length_7157_cov_13_9592_5
   Rhea 20397, 20398; KEGG R03260; MetaNetX MNXR104380

2. Cystathionine b-lyase (CYSTL), EC 4.4.1.8
   L-Cystathionine + H2O → L-Homocysteine + Ammonium + Pyruvate  (cytosol)
   Genes: k141_169694_length_9376_cov_15_0415_1
   Rhea 13965, 13966; KEGG R01286; MetaNetX MNXR96469

3. Adenosylhomocysteinase (AHCi), EC 3.3.1.1
   S-Adenosyl-L-homocysteine + H2O ⇌ Adenosine + L-Homocysteine  (cytosol)
   Genes: k141_3491915_length_12457_cov_11_9804_10
   Rhea 21708, 21709; KEGG R00192; MetaNetX MNXR95492

4. Homocysteine S-methyltransferase (HCYSMT), EC 2.1.1.10
   S-Adenosyl-L-methionine + L-Homocysteine → S-Adenosyl-L-homocysteine + H+ + L-Methionine  (cytosol)
   Genes: k141_1333953_length_7151_cov_13_0000_6
   Rhea 21820, 21821; KEGG R00650; MetaNetX MNXR100577

5. S-adenosylhomocysteine nucleosidase (AHCYSNS), EC 3.2.2.9
   S-Adenosyl-L-homocysteine + H2O → Adenine + S-Ribosyl-L-homocysteine  (cytosol)
   Genes: k141_3491915_length_12457_cov_11_9804_10
   Rhea 17805, 17806; KEGG R00194; MetaNetX MNXR95625

6. Methionine adenosyltransferase (METAT), EC 2.5.1.6
   ATP + H2O + L-Methionine → S-Adenosyl-L-methionine + Phosphate + Diphosphate  (cytosol)
   Genes: k141_3450939_length_16120_cov_14_7854_8
   Rhea 21080, 21081; KEGG R00177; MetaNetX MNXR101407

7. Methionine g lyase (METGL), EC 4.4.1.11
   H2O + L-Methionine → 2-Oxobutanoate + Methanethiol + Ammonium  (cytosol)
   Genes: k141_1062341_length_29141_cov_13_0000_1
   Rhea 23800, 23801; KEGG R00654; MetaNetX MNXR101474

8. O acetylhomoserine  thiol  lyase (AHSERL), EC 2.5.1.49
   O Acetyl L homoserine + Methanethiol → Acetate + H+ + L-Methionine  (cytosol)
   Genes: k141_1318848_length_3407_cov_10_9927_4 and k141_170589_length_7157_cov_13_9592_5
   Rhea 10048, 10049; KEGG R00651; MetaNetX MNXR95634

9. HCYSS2
   Acetate + H+ + L-Homocysteine + Sulfite + Oxidized thioredoxin → O Acetyl L homoserine + Reduced thioredoxin + Thiosulfate  (cytosol)

10. O acetylhomoserine  thiol  lyase (AHSERL2), EC 2.5.1.49
   O Acetyl L homoserine + Hydrogen sulfide → Acetate + H+ + L-Homocysteine  (cytosol)
   Genes: k141_170589_length_7157_cov_13_9592_5
   Rhea 27822, 27823; KEGG R01287; MetaNetX MNXR95631

11. Metb1 (rev) (METB1), EC 2.5.1.48
   O Acetyl L homoserine + L-Cysteine ⇌ Acetate + L-Cystathionine + H+  (cytosol)
   Rhea 30931, 30932; KEGG R03217; MetaNetX MNXR95637

12. O-succinylhomoserine lyase (H2S) (SHSL2r), EC 2.5.1.-, 2.5.1.48
   Hydrogen sulfide + O-Succinyl-L-homoserine ⇌ H+ + L-Homocysteine + Succinate  (cytosol)
   Rhea 27826, 27827; KEGG R01288; MetaNetX MNXR104382